One subsystem of Path2Models BMID000000141295, a genome-scale metabolic model of Clostridium phytofermentans (strain ATCC 700394 / DSM 18823 / ISDg): 3 reactions and 9 genes.
The model assigns no subsystems; reactions are grouped by the KEGG pathway of their KEGG reaction, so a group may be only a fragment of its pathway. Arrows are two-way because the pipeline did not curate directions.

1. acetyl-CoA:phosphate acetyltransferase, EC 2.3.1.8
   CoA + acetyl phosphate(2-) <=> acetyl-CoA(4-) + phosphate  (intracellular)
   Genes: Cphy_1326 or Cphy_1429 or MetaCyc_GHCL_1368_MONOMER

2. ATP:acetate phosphotransferase, EC 2.7.2.1, 2.7.2.15
   acetyl phosphate(2-) + ADP <=> acetate + ATP  (intracellular)
   Genes: Cphy_1327 or MetaCyc_GHCL_1369_MONOMER

3. L-glutamate:NAD+ oxidoreductase (deaminating), EC 1.4.1.2, 1.4.1.3, 1.4.1.4
   H2O + NAD(+) + L-glutamate <=> H(+) + NADH(2-) + NH4(+) + 2-oxoglutarate  (intracellular)
   Genes: Cphy_0826 or Cphy_2934 or Cphy_3412 or Cphy_3530

Subsystem: Taurine and hypotaurine metabolism